One subsystem of AGORA2 Escherichia coli O26 H11 str CVM9952, a genome-scale metabolic model of Escherichia coli O26 H11 str CVM9952, version 2.01: 10 reactions and 10 genes.

reaction | equation | compartment | EC | gene rule | PMID
galactonate dehydratase | D-Galactonate -> 2-Dehydro-3-deoxy-D-galactonate + H2O | cytosol | 4.2.1.6 | BD54_RS04310 | -
2-dehydro-3-deoxygalactonokinase | 2-Dehydro-3-deoxy-D-galactonate + ATP -> 2-Dehydro-3-deoxy-D-galactonate 6-phosphate + ADP + H+ | cytosol | 2.7.1.58 | BD54_RS04300 | -
2-dehydro-3-deoxy-6-phosphogalactonate aldolase | 2-Dehydro-3-deoxy-D-galactonate 6-phosphate <-> Glyceraldehyde 3-phosphate + Pyruvate | cytosol | 4.1.2.21 | BD54_RS04305 | -
Tagatose-bisphosphate aldolase | D-Tagatose 1,6-biphosphate <-> Dihydroxyacetone phosphate + Glyceraldehyde 3-phosphate | cytosol | 4.1.2.40 | BD54_RS19975 | -
b-galactosidase | H2O + Lactose -> D-Galactose + D-glucose | cytosol | 3.2.1.23 | BD54_RS22560 | -
Galactokinase | ATP + D-Galactose -> ADP + D-galactopyranose 1-phosphate + H+ | cytosol | 2.7.1.6 | BD54_RS03805 | -
Galactose-1-Phosphate Uridylyltransferase | D-galactopyranose 1-phosphate + H+ + UTP <-> Diphosphate + UDP-D-galactose(2-) | cytosol | 2.7.7.10, 2.7.7.64 | BD54_RS03800 | -
UDPglucose 4-Epimerase | UDPglucose <-> UDP-D-galactose(2-) | cytosol | 5.1.3.2 | BD54_RS03795 | -
UDPglucose-Hexose-1-Phosphate Uridylyltransferase | D-galactopyranose 1-phosphate + UDPglucose <-> D-Glucose 1-phosphate + UDP-D-galactose(2-) | cytosol | 2.7.7.12 | - | -
UTP-Glucose-1-Phosphate Uridylyltransferase | D-Glucose 1-phosphate + H+ + UTP <-> Diphosphate + UDPglucose | cytosol | 2.7.7.9 | BD54_RS17140 or BD54_RS02215 | -

Subsystem: Galactose metabolism